starch degradation I in an organism or community that the file does not name
Subsystem of Oscillatoria-nigro-viridis (paromita98/RECONSTRUCTION-OF-GENOME-SCALE-METABOLIC-MODEL), a genome-scale metabolic model of an organism or community that the file does not name. It holds 13 reactions and 4 genes.

reaction | equation | compartment | EC | gene rule | PMID
rxn00575_c0: sucrose glucohydrolase | H2O + Sucrose -> D-Glucose + D-Fructose | cytosol | 3.2.1.20 | NC_019729_1_2926760_2928193 | -
rxn05746_c0: Maltodextrin glucosidase (maltotriose) | H2O + Amylotriose -> Maltose + D-Glucose | cytosol | 3.2.1.20 | NC_019729_1_2926760_2928193 | -
rxn00022_c0: maltose glucohydrolase | H2O + Maltose -> 2 D-Glucose | cytosol | 3.2.1.20 | NC_019729_1_2926760_2928193 | -
rxn09989_c0: Maltodextrin glucosidase (dextrin) | 5 H2O + Dextrin -> 6 D-Glucose | cytosol | 3.2.1.20 | NC_019729_1_2926760_2928193 | -
rxn15010_c0: maltose glucohydrolase | H2O + alpha-Maltose -> 2 ALPHA-D-GLUCOSE | cytosol | 3.2.1.20 | NC_019729_1_2926760_2928193 | -
rxn15011_c0: maltose glucohydrolase | H2O + beta-Maltose -> 2 ALPHA-D-GLUCOSE | cytosol | 3.2.1.20 | NC_019729_1_2926760_2928193 | -
rxn15067_c0: sucrose glucohydrolase | H2O + Sucrose -> D-Fructose + beta-D-Glucose | cytosol | 3.2.1.20 | NC_019729_1_2926760_2928193 | -
rxn15068_c0: sucrose glucohydrolase | H2O + Sucrose -> D-Fructose + ALPHA-D-GLUCOSE | cytosol | 3.2.1.20 | NC_019729_1_2926760_2928193 | -
rxn90024_c0: maltodextrin glucosidase | 3 H2O + Maltodextrin -> 4 D-Glucose | cytosol | 3.2.1.20 | NC_019729_1_2926760_2928193 | -
rxn90034_c0: alpha or beta glcosidase (acting on maltotridecaose) | Maltotridecaose-e0 + 6 H2O -> D-Glucose + 6 Maltose | extracellular space | 3.2.1.1 | NC_019729_1_4663910_4662285 or NC_019729_1_5639372_5640850 or NC_019729_1_6169339_6170940 | -
rxn90035_c0: alpha or beta glcosidase (acting on maltooctaose) | 3 H2O + Maltooctaose-e0 -> 4 Maltose | extracellular space | 3.2.1.1 | NC_019729_1_4663910_4662285 or NC_019729_1_5639372_5640850 or NC_019729_1_6169339_6170940 | -
rxn90036_c0: alpha or beta glcosidase (acting on maltohexose) | 2 H2O + Maltohexaose-e0 -> 3 Maltose | extracellular space | 3.2.1.1 | NC_019729_1_4663910_4662285 or NC_019729_1_5639372_5640850 or NC_019729_1_6169339_6170940 | -
rxn90037_c0: alpha or beta glcosidase (acting on maltoundecaose) | 5 H2O + Maltoundecaose-e0 -> D-Glucose + 5 Maltose | extracellular space | 3.2.1.1 | NC_019729_1_4663910_4662285 or NC_019729_1_5639372_5640850 or NC_019729_1_6169339_6170940 | -